One subsystem of Path2Models BMID000000141049, a genome-scale metabolic model of Shewanella pealeana (strain ATCC 700345 / ANG-SQ1): 28 reactions and 57 genes.
The model assigns no subsystems; reactions are grouped by the KEGG pathway of their KEGG reaction, so a group may be only a fragment of its pathway. Arrows are two-way because the pipeline did not curate directions.

1. succinyl-CoA:acetoacetate CoA-transferase, EC 2.8.3.5
   acetoacetate + succinyl-CoA(5-) <-> acetoacetyl-CoA(4-) + succinate(2-)  (intracellular)
   Genes: Spea_2803 or Spea_2804
   KEGG R00410

2. (S)-3-Hydroxybutanoyl-CoA:NAD+ oxidoreductase, EC 1.1.1.157, 1.1.1.211, 1.1.1.35
   H(+) + NADH(2-) + acetoacetyl-CoA(4-) <-> (S)-3-hydroxybutanoyl-CoA(4-) + NAD(+)  (intracellular)
   Genes: Spea_0018 or Spea_2598
   KEGG R01975

3. (S)-3-Hydroxybutanoyl-CoA hydro-lyase, EC 4.2.1.-, 4.2.1.116, 4.2.1.17, 4.2.1.55
   H2O + crotonoyl-CoA(4-) <-> (S)-3-hydroxybutanoyl-CoA(4-)  (intracellular)
   Genes: Spea_0018 or Spea_2156 or Spea_2158 or Spea_2598 or MetaCyc_GHG5_2240_MONOMER or MetaCyc_GHG5_2260_MONOMER or MetaCyc_GHG5_2262_MONOMER or MetaCyc_GHG5_2275_MONOMER or MetaCyc_GHG5_2922_MONOMER or MetaCyc_GHG5_2923_MONOMER or MetaCyc_GHG5_2942_MONOMER or MetaCyc_GHG5_3737_MONOMER or MetaCyc_GHG5_3878_MONOMER
   KEGG R03026

4. (S)-3-Hydroxybutanoyl-CoA 3-epimerase, EC 5.1.2.3
   (R)-3-hydroxybutanoyl-CoA(4-) <-> (S)-3-hydroxybutanoyl-CoA(4-)  (intracellular)
   Genes: Spea_0018 or Spea_2598
   KEGG R03276

5. (S)-3-Hydroxybutanoyl-CoA:NADP+ oxidoreductase, EC 1.1.1.157, 1.1.1.35
   H(+) + acetoacetyl-CoA(4-) + NADPH <-> (S)-3-hydroxybutanoyl-CoA(4-) + NADP(+)  (intracellular)
   Genes: Spea_0018 or Spea_2598
   KEGG R01976

6. Succinate-semialdehyde:NADP+ oxidoreductase, EC 1.2.1.16, 1.2.1.79
   2 H(+) + succinate(2-) + NADPH <-> 4-oxobutanoate + H2O + NADP(+)  (intracellular)
   Genes: Spea_0951 or MetaCyc_GHG5_991_MONOMER
   KEGG R00714

7. R03545, EC 1.1.1.-
   H(+) + butanal + NADPH <-> butan-1-ol + NADP(+)  (intracellular)
   KEGG R03545

8. R03544, EC 1.1.1.-
   H(+) + NADH(2-) + butanal <-> butan-1-ol + NAD(+)  (intracellular)
   KEGG R03544

9. Succinate-semialdehyde:NAD+ oxidoreductase, EC 1.2.1.16, 1.2.1.24
   2 H(+) + NADH(2-) + succinate(2-) <-> 4-oxobutanoate + H2O + NAD(+)  (intracellular)
   Genes: Spea_0951
   KEGG R00713

10. butanal:NAD+ oxidoreductase (CoA-acylating), EC 1.2.1.10, 1.2.1.57
   H(+) + NADH(2-) + butanoyl-CoA <-> butanal + CoA + NAD(+)  (intracellular)
   Genes: Spea_2044 or Spea_2117
   KEGG R01172

11. butanal:NADP+ oxidoreductase (CoA-acylating), EC 1.2.1.10, 1.2.1.57
   H(+) + butanoyl-CoA + NADPH <-> butanal + CoA + NADP(+)  (intracellular)
   KEGG R01173

12. Butanoyl-CoA:(acceptor) 2,3-oxidoreductase, EC 1.3.1.44, 1.3.8.1, 1.3.99.2
   H(+) + NADH(2-) + crotonoyl-CoA(4-) <-> butanoyl-CoA + NAD(+)  (intracellular)
   Genes: Spea_2393
   KEGG R01171

13. Butanoyl-CoA:oxygen 2-oxidoreductase, EC 1.3.3.6, 1.3.8.1, 1.3.8.7, 1.3.99.-, 1.3.99.2, 1.3.99.3
   H(+) + crotonoyl-CoA(4-) + FADH2 <-> H(+) + butanoyl-CoA + FAD  (intracellular)
   Genes: Spea_2393
   KEGG R01175

14. Butanoyl-CoA:acetate CoA-transferase, EC 2.8.3.8
   acetyl-CoA(4-) + butyrate <-> butanoyl-CoA + acetate  (intracellular)
   Genes: MetaCyc_GHG5_2946_MONOMER
   KEGG R01179

15. (E)-Glutaconate CoA-transferase, EC 2.8.3.12
   H(+) + 2-hydroxyglutarate(2-) + acetyl-CoA(4-) <-> acetate + 2-Hydroxyglutaryl-CoA  (intracellular)
   Genes: Spea_2154 or Spea_2155
   KEGG R04000

16. 4-aminobutanoate:2-oxoglutarate aminotransferase, EC 2.6.1.19
   4-oxobutanoate + L-glutamate <-> 4-aminobutanoate + 2-oxoglutarate  (intracellular)
   Genes: Spea_0952 or MetaCyc_GHG5_992_MONOMER
   KEGG R01648

17. L-glutamate 1-carboxy-lyase (4-aminobutanoate-forming), EC 4.1.1.15, 4.1.1.19
   H(+) + L-glutamate <-> CO(2) + 4-aminobutanoate  (intracellular)
   Genes: Spea_2715 or Spea_2953 or MetaCyc_GHG5_3096_MONOMER
   KEGG R00261

18. 4-aminobutyrate transaminase (pyruvate dependent), EC 2.6.1.-, 2.6.1.96
   4-oxobutanoate + L-alanine zwitterion <-> 4-aminobutanoate + pyruvate  (intracellular)
   Genes: Spea_0952
   KEGG R10178

19. pyruvate:pyruvate acetaldehydetransferase (decarboxylating), EC 2.2.1.6, 4.1.3.18
   H(+) + 2 pyruvate <-> CO(2) + 2-acetyllactate  (intracellular)
   Genes: Spea_0345 or Spea_0346 or Spea_1910 or Spea_1911 or MetaCyc_GHG5_369_MONOMER or MetaCyc_GHG5_1999_MONOMER or MetaCyc_GHG5_2000_MONOMER
   KEGG R00006, R00226

20. pyruvate:ferredoxin 2-oxidoreductase (CoA-acetylating), EC 1.2.7.-, 1.2.7.1
   H(+) + CO(2) + reduced ferredoxin + acetyl-CoA(4-) <-> CoA + oxidized ferredoxin + pyruvate  (intracellular)
   Genes: Spea_0419 or Spea_0420 or Spea_0421 or Spea_1672
   KEGG R01196

21. Acetyl-CoA:formate C-acetyltransferase, EC 1.97.1.4, 2.3.1.54
   CoA + pyruvate <-> acetyl-CoA(4-) + formate  (intracellular)
   Genes: Spea_1672 or Spea_0419 or Spea_0420 or Spea_0421 or MetaCyc_GHG5_1757_MONOMER
   KEGG R00212

22. Acetyl-CoA:acetyl-CoA C-acetyltransferase, EC 2.3.1.16, 2.3.1.9
   CoA + acetoacetyl-CoA(4-) <-> 2 acetyl-CoA(4-)  (intracellular)
   Genes: Spea_2161 or Spea_2170 or Spea_2783
   KEGG R00238

23. (S)-3-hydroxy-3-methylglutaryl-CoA acetoacetate-lyase (acetyl-CoA-forming), EC 4.1.3.4
   acetoacetate + acetyl-CoA(4-) <-> (3S)-3-hydroxy-3-methylglutaryl-CoA(5-)  (intracellular)
   Genes: Spea_2802
   KEGG R01360

24. Glutaconyl-1-CoA carboxy-lyase, EC 1.3.8.6, 4.1.1.70
   H(+) + trans-glutaconyl-CoA <-> CO(2) + crotonoyl-CoA(4-)  (intracellular)
   Genes: MetaCyc_GHG5_1257_MONOMER
   KEGG R03028

25. (3R)-3-Hydroxybutanoyl-CoA hydro-lyase, EC 1.1.1.36, 4.2.1.55
   H2O + crotonoyl-CoA(4-) <-> (R)-3-hydroxybutanoyl-CoA(4-)  (intracellular)
   KEGG R03027

26. R04254, EC 2.3.1.-
   CoA + poly(3-hydroxybutyrate) <-> (R)-3-hydroxybutanoyl-CoA(4-)  (intracellular)
   Genes: Spea_1752
   KEGG R04254

27. Succinate:ubiquinone oxidoreductase, EC 1.3.5.1
   succinate(2-) + Ubiquinone <-> Ubiquinol + fumarate(2-)  (intracellular)
   Genes: Spea_0392 or Spea_0393 or Spea_0394 or Spea_0395 or Spea_0722 or Spea_1784 or Spea_1785 or Spea_1786 or Spea_1787 or Spea_3574
   KEGG R02164

28. Maleate cis-trans-isomerase, EC 5.2.1.1
   fumarate(2-) <-> maleate(2-)  (intracellular)
   Genes: Spea_4076
   KEGG R01087

Subsystem: Butanoate metabolism